filtered-Reactions.tbl (DriesClose/Validation-PaRMMoSaHN): guanine and guanosine salvage
Organism: an organism or community that the file does not name
18 reactions and 6 genes.

reaction | equation | compartment | EC | gene rule | PMID
rxn01138_c0: Adenosine:phosphate alpha-D-ribosyltransferase | Phosphate + Adenosine ⇌ Adenine + Ribose 1-phosphate | cytosol | 2.4.2.1 | MAHDIM_05750 | -
rxn00139_c0: AMP:diphosphate phospho-D-ribosyltransferase | PRPP + Adenine → PPi + H+ + AMP | cytosol | 2.4.2.7 | MAHDIM_00525 or MAHDIM_03675 or MAHDIM_08255 | -
rxn01859_c0: Deoxyadenosine:orthophosphate ribosyltransferase | Phosphate + Deoxyadenosine ⇌ Adenine + deoxyribose-1-phosphate | cytosol | 2.4.2.1 | MAHDIM_05750 | -
rxn01446_c0: Deoxyguanosine:orthophosphate ribosyltransferase | Phosphate + Deoxyguanosine ⇌ Guanine + deoxyribose-1-phosphate | cytosol | 2.4.2.2, 2.4.2.4 | MAHDIM_05750 or MAHDIM_07850 | -
rxn00915_c0: GMP:diphosphate 5-phospho-alpha-D-ribosyltransferase | PRPP + Guanine → PPi + H+ + GMP | cytosol | 2.4.2.7 | MAHDIM_00525 or MAHDIM_03675 or MAHDIM_06525 or MAHDIM_08255 | -
rxn01548_c0: guanosine:phosphate alpha-D-ribosyltransferase | Phosphate + Guanosine ⇌ Ribose 1-phosphate + Guanine | cytosol | 2.4.2.1 | MAHDIM_05750 | -
rxn01358_c0: inosine:phosphate alpha-D-ribosyltransferase | Phosphate + Inosine ⇌ Ribose 1-phosphate + HYXN | cytosol | 2.4.2.1 | MAHDIM_05750 | -
rxn00836_c0: IMP:diphosphate phospho-D-ribosyltransferase | PRPP + HYXN → PPi + H+ + IMP | cytosol | 2.4.2.8 | MAHDIM_00525 or MAHDIM_08255 | -
rxn01985_c0: Deoxyinosine:orthophosphate ribosyltransferase | Phosphate + Deoxyinosine ⇌ HYXN + deoxyribose-1-phosphate | cytosol | 2.4.2.2, 2.4.2.4 | MAHDIM_05750 or MAHDIM_07850 | -
rxn01799_c0: deoxyuridine:orthophosphate 2-deoxy-D-ribosyltransferase | Phosphate + Deoxyuridine ⇌ Uracil + deoxyribose-1-phosphate | cytosol | 2.4.2.2, 2.4.2.4 | MAHDIM_05750 or MAHDIM_07850 | -
rxn01684_c0: purine-nucleoside:phosphate ribosyltransferase | Phosphate + Nebularine ⇌ Ribose 1-phosphate + Purine | cytosol | 2.4.2.1 | MAHDIM_05750 | -
rxn01646_c0: N-Ribosylnicotinamide:orthophosphate ribosyltransferase | Phosphate + N-Ribosylnicotinamide → H+ + Ribose 1-phosphate + Nicotinamide | cytosol | 2.4.2.1 | MAHDIM_05750 | -
rxn01647_c0: Nicotinate D-ribonucleoside:orthophosphate ribosyltransferase | Phosphate + Nicotinate D-ribonucleoside → H+ + Ribose 1-phosphate + Niacin | cytosol | 2.4.2.1 | MAHDIM_05750 | -
rxn01649_c0: Xanthosine:orthophosphate ribosyltransferase | Phosphate + Xanthosine → Ribose 1-phosphate + XAN | cytosol | 2.4.2.1 | MAHDIM_05750 | -
rxn01544_c0: XMP:pyrophosphate phosphoribosyltransferase | PRPP + XAN → PPi + H+ + XMP | cytosol | 2.4.2.22 | MAHDIM_00525 or MAHDIM_06525 or MAHDIM_08255 | -
rxn11765_c0: 6-thioinosine 5'-monophosphate:diphosphate phospho-D-ribosyltransferase | PRPP + Mercaptopurine ⇌ PPi + 6-Thioinosine 5'-monophosphate | cytosol | 2.4.2.8 | MAHDIM_00525 or MAHDIM_08255 | -
rxn11766_c0: 6-methylthiopurine 5'-monophosphate ribonucleotide:diphosphate phospho-D-ribosyltransferase | PRPP + 6-Methylmercaptopurine → PPi + 6-Methylthioinosine-5'-monophosphate | cytosol | 2.4.2.8 | MAHDIM_00525 or MAHDIM_08255 | -
rxn11773_c0: 6-thioguanosine monophosphate:diphosphate phospho-D-ribosyltransferase | PRPP + Thioguanine ⇌ PPi + 6-Thioguanosine monophosphate | cytosol | 2.4.2.8 | MAHDIM_00525 or MAHDIM_08255 | -